Purine metabolism in Latilactobacillus sakei
Subsystem of Lactobacillus sakei strain RI-499 (Tjmoutinho/Lactobacillus), a genome-scale metabolic model of Latilactobacillus sakei. It holds 52 reactions and 40 genes.
The model file names no subsystems; reactions are grouped by the subsystem or pathway that their identifiers have in BiGG, VMH, KEGG or MetaCyc, so a group may be only a fragment of its pathway.

- H2O + ATP => ADP + Phosphate + H+ in the cytosol. ATP phosphohydrolase (protein-secreting) (EC 3.6.1.15, 3.6.1.3, 3.6.1.5), encoded by 1599__SBML_DOT@SBML_DOT__peg_._280 or 1599__SBML_DOT@SBML_DOT__peg_._909.
- H2O + Guanosine 3',5'-bis(diphosphate) => PPi + GDP in the cytosol. guanosine-3',5'-bis(diphosphate) 3'-diphosphohydrolase (EC 3.1.7.2), encoded by 1599__SBML_DOT@SBML_DOT__peg_._1749.
- ATP + AMP + H+ <=> 2 ADP in the cytosol. ATP:AMP phosphotransferase (EC 2.7.4.3), encoded by 1599__SBML_DOT@SBML_DOT__peg_._807.
- GTP + trdrd => H2O + dGTP + trdox in the cytosol. 2'-Deoxyguanosine 5'-triphosphate:oxydized-thioredoxin 2'-oxidoreductase (EC 1.17.4.2), encoded by 1599__SBML_DOT@SBML_DOT__peg_._366.
- ATP + Deoxyguanosine <=> ADP + H+ + dGMP in the cytosol. ATP:deoxyguanosine 5'-phosphotransferase (EC 2.7.1.113), encoded by (1599__SBML_DOT@SBML_DOT__peg_._879 and 1599__SBML_DOT@SBML_DOT__peg_._879) or 1599__SBML_DOT@SBML_DOT__peg_._879.
- ATP + H+ + dGMP <=> ADP + dGDP in the cytosol. ATP:(d)GMP phosphotransferase (EC 2.7.4.12, 2.7.4.8), encoded by 1599__SBML_DOT@SBML_DOT__peg_._1802 or 1599__SBML_DOT@SBML_DOT__peg_._1802.
- H2O + Adenosine <=> D-Ribose + Adenine in the cytosol. Adenosine ribohydrolase (EC 3.2.2.1, 3.2.2.7, 3.2.2.8), encoded by 1599__SBML_DOT@SBML_DOT__peg_._1604.
- H2O + Xanthosine <=> D-Ribose + XAN in the cytosol. Xanthosine ribohydrolase (EC 3.2.2.1, 3.2.2.8), encoded by 1599__SBML_DOT@SBML_DOT__peg_._1604.
- H2O + Inosine <=> D-Ribose + HYXN in the cytosol. Inosine ribohydrolase (EC 3.2.2.1, 3.2.2.2, 3.2.2.8), encoded by 1599__SBML_DOT@SBML_DOT__peg_._1604.
- H2O + Guanosine <=> D-Ribose + Guanine in the cytosol. Guanosine ribohydrolase (EC 3.2.2.1, 3.2.2.8), encoded by 1599__SBML_DOT@SBML_DOT__peg_._1604.
- Phosphate + Guanosine <=> Guanine + Ribose 1-phosphate in the cytosol. guanosine:phosphate alpha-D-ribosyltransferase (EC 2.4.2.1, 2.4.2.15), encoded by 1599__SBML_DOT@SBML_DOT__peg_._1490.
- PRPP + Guanine => PPi + H+ + GMP in the cytosol. GMP:diphosphate 5-phospho-alpha-D-ribosyltransferase (EC 2.4.2.22, 2.4.2.7, 2.4.2.8), encoded by 1599__SBML_DOT@SBML_DOT__peg_._6.
- NADPH + 2 H+ + GMP => NADP + NH3 + IMP in the cytosol. inosine-5'-phosphate:NADP+ oxidoreductase (aminating) (EC 1.6.6.8, 1.7.1.7), encoded by 1599__SBML_DOT@SBML_DOT__peg_._626.
- GTP + L-Aspartate + IMP => Phosphate + GDP + 2 H+ + Adenylosuccinate in the cytosol. IMP:L-aspartate ligase (GDP-forming) (EC 6.3.4.4), encoded by 1599__SBML_DOT@SBML_DOT__peg_._1657.
- Adenylosuccinate <=> AMP + Fumarate in the cytosol. N6-(1,2-dicarboxyethyl)AMP AMP-lyase (fumarate-forming) (EC 4.3.2.2), encoded by (1599__SBML_DOT@SBML_DOT__peg_._1832 or 1599__SBML_DOT@SBML_DOT__peg_._475) or (1599__SBML_DOT@SBML_DOT__peg_._1832 or 1599__SBML_DOT@SBML_DOT__peg_._475).
- SAICAR <=> H+ + Fumarate + AICAR in the cytosol. 1-(5'-Phosphoribosyl)-5-amino-4-(N-succinocarboxamide)-imidazole AMP-lyase (EC 4.3.2.2), encoded by (1599__SBML_DOT@SBML_DOT__peg_._1832 or 1599__SBML_DOT@SBML_DOT__peg_._475) or (1599__SBML_DOT@SBML_DOT__peg_._1832 or 1599__SBML_DOT@SBML_DOT__peg_._475).
- 10-Formyltetrahydrofolate + AICAR <=> Tetrahydrofolate + FAICAR in the cytosol. 10-Formyltetrahydrofolate:5'-phosphoribosyl-5-amino-4-imidazolecarboxamide formyltransferase (EC 2.1.2.3), encoded by 1599__SBML_DOT@SBML_DOT__peg_._1823 and 1599__SBML_DOT@SBML_DOT__peg_._1823.
- 10-Formyltetrahydrofolate + GAR <=> H+ + Tetrahydrofolate + N-Formyl-GAR in the cytosol. 10-Formyltetrahydrofolate:5'-phosphoribosylglycinamide formyltransferase (EC 2.1.2.2), encoded by 1599__SBML_DOT@SBML_DOT__peg_._1824 or 1599__SBML_DOT@SBML_DOT__peg_._1824.
- H2O + ATP + L-Glutamine + N-Formyl-GAR => ADP + Phosphate + L-Glutamate + H+ + 5'-Phosphoribosylformylglycinamidine in the cytosol. 5'-Phosphoribosylformylglycinamide:L-glutamine amido-ligase (ADP-forming) (EC 6.3.5.3), encoded by (1599__SBML_DOT@SBML_DOT__peg_._1828 or 1599__SBML_DOT@SBML_DOT__peg_._1829) and 1599__SBML_DOT@SBML_DOT__peg_._1827 and 1599__SBML_DOT@SBML_DOT__peg_._1830.
- ATP + 5'-Phosphoribosylformylglycinamidine <=> ADP + Phosphate + H+ + AIR in the cytosol. 2-(Formamido)-N1-(5-phosphoribosyl)acetamidine cyclo-ligase (ADP-forming) (EC 6.3.3.1), encoded by 1599__SBML_DOT@SBML_DOT__peg_._1825 or 1599__SBML_DOT@SBML_DOT__peg_._1825.
- H2O + IMP <=> FAICAR in the cytosol. IMP 1,2-hydrolase (decyclizing) (EC 2.1.2.3, 3.5.4.10), encoded by 1599__SBML_DOT@SBML_DOT__peg_._1823 and 1599__SBML_DOT@SBML_DOT__peg_._1823.
- H2O + NAD + IMP <=> NADH + H+ + XMP in the cytosol. IMP:NAD+ oxidoreductase (EC 1.1.1.205), encoded by 1599__SBML_DOT@SBML_DOT__peg_._579.
- ATP + NH3 + XMP => PPi + AMP + 3 H+ + GMP in the cytosol. Xanthosine-5'-phosphate:ammonia ligase (AMP-forming) (EC 6.3.4.1, 6.3.5.2), no gene assigned.
- ATP + H+ + GMP <=> ADP + GDP in the cytosol. ATP:GMP phosphotransferase (EC 2.7.4.8), encoded by 1599__SBML_DOT@SBML_DOT__peg_._1802 or 1599__SBML_DOT@SBML_DOT__peg_._1802.
- Phosphate + Deoxyguanosine <=> Guanine + deoxyribose-1-phosphate in the cytosol. Deoxyguanosine:orthophosphate ribosyltransferase (EC 2.4.2.1, 2.4.2.4), encoded by 1599__SBML_DOT@SBML_DOT__peg_._1490.
- H2O + H+ + Guanine => NH3 + XAN in the cytosol. Guanine aminohydrolase (EC 3.5.4.3), encoded by 1599__SBML_DOT@SBML_DOT__peg_._1671 or 1599__SBML_DOT@SBML_DOT__peg_._1672.
- PRPP + XAN => PPi + H+ + XMP in the cytosol. XMP:pyrophosphate phosphoribosyltransferase (EC 2.4.2.22, 2.4.2.8), encoded by 1599__SBML_DOT@SBML_DOT__peg_._6 or 1599__SBML_DOT@SBML_DOT__peg_._477.
- Phosphate + Xanthosine <=> XAN + Ribose 1-phosphate in the cytosol. Xanthosine:orthophosphate ribosyltransferase (EC 2.4.2.-, 2.4.2.1), encoded by 1599__SBML_DOT@SBML_DOT__peg_._1490.
- Phosphate + Inosine <=> HYXN + Ribose 1-phosphate in the cytosol. inosine:phosphate alpha-D-ribosyltransferase (EC 2.4.2.1, 2.4.2.15), encoded by 1599__SBML_DOT@SBML_DOT__peg_._1490.
- PRPP + HYXN => PPi + H+ + IMP in the cytosol. IMP:diphosphate phospho-D-ribosyltransferase (EC 2.4.2.8), encoded by 1599__SBML_DOT@SBML_DOT__peg_._6.
- H2O + H+ + Adenine <=> NH3 + HYXN in the cytosol. Adenine aminohydrolase (EC 3.5.4.2), encoded by 1599__SBML_DOT@SBML_DOT__peg_._1674 or 1599__SBML_DOT@SBML_DOT__peg_._78.
- Phosphate + Deoxyinosine <=> HYXN + deoxyribose-1-phosphate in the cytosol. Deoxyinosine:orthophosphate ribosyltransferase (EC 2.4.2.1, 2.4.2.4), encoded by 1599__SBML_DOT@SBML_DOT__peg_._1490.
- Phosphate + Deoxyadenosine <=> Adenine + deoxyribose-1-phosphate in the cytosol. Deoxyadenosine:orthophosphate ribosyltransferase (EC 2.4.2.1), encoded by 1599__SBML_DOT@SBML_DOT__peg_._1490.
- PRPP + Adenine => PPi + AMP + H+ in the cytosol. AMP:diphosphate phospho-D-ribosyltransferase (EC 2.4.2.7, 2.4.2.8), encoded by 1599__SBML_DOT@SBML_DOT__peg_._1358.
- Phosphate + Adenosine <=> Adenine + Ribose 1-phosphate in the cytosol. Adenosine:phosphate alpha-D-ribosyltransferase (EC 2.4.2.1), encoded by 1599__SBML_DOT@SBML_DOT__peg_._1490.
- Phosphate + Urate-3-ribonucleoside <=> Urate + Ribose 1-phosphate in the cytosol. urate-3-ribonucleoside:phosphate D-ribosyltransferase (EC 2.4.2.16), encoded by 1599__SBML_DOT@SBML_DOT__peg_._1494.
- H2O + L-Glutamine + PRPP => PPi + L-Glutamate + H+ + 5-Phosphoribosylamine in the cytosol. 5-phosphoribosylamine:diphosphate phospho-alpha-D-ribosyltransferase (glutamate-amidating) (EC 2.4.2.14), encoded by 1599__SBML_DOT@SBML_DOT__peg_._1826.
- ATP + Glycine + 5-Phosphoribosylamine => ADP + Phosphate + H+ + GAR in the cytosol. 5-Phospho-D-ribosylamine:glycine ligase (ADP-forming) (EC 6.3.4.13), encoded by 1599__SBML_DOT@SBML_DOT__peg_._1822.
- ATP + L-Aspartate + 5'-Phosphoribosyl-4-carboxy-5-aminoimidazole => ADP + Phosphate + H+ + SAICAR in the cytosol. 1-(5-Phosphoribosyl)-5-amino-4-carboxyimidazole:L-aspartate ligase (ADP-forming) (EC 6.3.2.6), encoded by 1599__SBML_DOT@SBML_DOT__peg_._1831 or 1599__SBML_DOT@SBML_DOT__peg_._1825.
- H2O + ADPribose => AMP + 2 H+ + ribose-5-phosphate in the cytosol. ADPribose ribophosphohydrolase (EC 3.6.1.-, 3.6.1.13, 3.6.1.21), encoded by 1599__SBML_DOT@SBML_DOT__peg_._1467.
- ATP + Deoxyadenosine <=> ADP + H+ + dAMP in the cytosol. ATP:deoxyadenosine 5'-phosphotransferase (EC 2.7.1.76), encoded by 1599__SBML_DOT@SBML_DOT__peg_._879 and 1599__SBML_DOT@SBML_DOT__peg_._879.
- ATP + H+ + dAMP <=> ADP + dADP in the cytosol. ATP:dAMP phosphotransferase (EC 2.7.4.11, 2.7.4.3), encoded by 1599__SBML_DOT@SBML_DOT__peg_._807.
- ADP + trdrd => H2O + dADP + trdox in the cytosol. 2'-Deoxyadenosine 5'-diphosphate:oxidized-thioredoxin 2'-oxidoreductase (EC 1.17.4.1), encoded by 1599__SBML_DOT@SBML_DOT__peg_._1197 and 1599__SBML_DOT@SBML_DOT__peg_._1198 and 1599__SBML_DOT@SBML_DOT__peg_._161.
- ATP + GTP <=> AMP + 2 H+ + Guanosine 5'-triphosphate,3'-diphosphate in the cytosol. ATP:GTP 3'-diphosphotransferase (EC 2.7.6.5), encoded by 1599__SBML_DOT@SBML_DOT__peg_._1749 or 1599__SBML_DOT@SBML_DOT__peg_._351.
- ATP + Adenosine <=> ADP + AMP + H+ in the cytosol. ATP:adenosine 5'-phosphotransferase (EC 2.7.1.20, 2.7.1.74), encoded by 1599__SBML_DOT@SBML_DOT__peg_._313.
- GDP + trdrd => H2O + dGDP + trdox in the cytosol. 2'-Deoxyguanosine 5'-diphosphate:oxidized-thioredoxin 2'-oxidoreductase (EC 1.17.4.1), encoded by 1599__SBML_DOT@SBML_DOT__peg_._1197 and 1599__SBML_DOT@SBML_DOT__peg_._1198 and 1599__SBML_DOT@SBML_DOT__peg_._161.
- ATP + CO2 + NH3 <=> ADP + 2 H+ + Carbamoylphosphate in the cytosol. ATP:carbamate phosphotransferase (EC 2.7.2.2), encoded by 1599__SBML_DOT@SBML_DOT__peg_._235.
- H2O + 5-Hydroxyisourate => H+ + 5-Hydroxy-2-oxo-4-ureido-2,5-dihydro-1H-imidazole-5-carboxylate in the cytosol. 5-Hydroxyisourate amidohydrolase (EC 3.5.2.17), encoded by 1599__SBML_DOT@SBML_DOT__peg_._1559.
- 5-Hydroxy-2-oxo-4-ureido-2,5-dihydro-1H-imidazole-5-carboxylate => CO2 + (R)-Allantoin in the cytosol. rxn04457, no gene assigned.
- H2O + H+ + Deoxyadenosine => NH3 + Deoxyinosine in the cytosol. Deoxyadenosine aminohydrolase (EC 3.5.4.4), encoded by 1599__SBML_DOT@SBML_DOT__peg_._1671 or 1599__SBML_DOT@SBML_DOT__peg_._1672.
- H2O + H+ + Adenosine => NH3 + Inosine in the cytosol. Adenosine aminohydrolase (EC 3.5.4.4), encoded by 1599__SBML_DOT@SBML_DOT__peg_._1671 or 1599__SBML_DOT@SBML_DOT__peg_._1672.
- ATP + trdrd => H2O + dATP + trdox in the cytosol. 2'-Deoxyadenosine 5'-triphosphate:oxydized-thioredoxin 2'-oxidoreductase (EC 1.17.4.2), encoded by 1599__SBML_DOT@SBML_DOT__peg_._366.

Genes: 1599__SBML_DOT@SBML_DOT__peg_._6, 1599__SBML_DOT@SBML_DOT__peg_._280, 1599__SBML_DOT@SBML_DOT__peg_._909, 1599__SBML_DOT@SBML_DOT__peg_._1490, 1599__SBML_DOT@SBML_DOT__peg_._1832, 1599__SBML_DOT@SBML_DOT__peg_._475, 1599__SBML_DOT@SBML_DOT__peg_._1749, 1599__SBML_DOT@SBML_DOT__peg_._626, 1599__SBML_DOT@SBML_DOT__peg_._807, 1599__SBML_DOT@SBML_DOT__peg_._1674, 1599__SBML_DOT@SBML_DOT__peg_._78, 1599__SBML_DOT@SBML_DOT__peg_._366, 1599__SBML_DOT@SBML_DOT__peg_._879, 1599__SBML_DOT@SBML_DOT__peg_._1604, 1599__SBML_DOT@SBML_DOT__peg_._1358, 1599__SBML_DOT@SBML_DOT__peg_._1826, 1599__SBML_DOT@SBML_DOT__peg_._1657, 1599__SBML_DOT@SBML_DOT__peg_._1802, 1599__SBML_DOT@SBML_DOT__peg_._1831, 1599__SBML_DOT@SBML_DOT__peg_._1825, 1599__SBML_DOT@SBML_DOT__peg_._477, 1599__SBML_DOT@SBML_DOT__peg_._1823, 1599__SBML_DOT@SBML_DOT__peg_._1467, 1599__SBML_DOT@SBML_DOT__peg_._1822, 1599__SBML_DOT@SBML_DOT__peg_._1494, 1599__SBML_DOT@SBML_DOT__peg_._1197, 1599__SBML_DOT@SBML_DOT__peg_._1198, 1599__SBML_DOT@SBML_DOT__peg_._161, 1599__SBML_DOT@SBML_DOT__peg_._351, 1599__SBML_DOT@SBML_DOT__peg_._579, 1599__SBML_DOT@SBML_DOT__peg_._1828, 1599__SBML_DOT@SBML_DOT__peg_._1829, 1599__SBML_DOT@SBML_DOT__peg_._1827, 1599__SBML_DOT@SBML_DOT__peg_._1830, 1599__SBML_DOT@SBML_DOT__peg_._313, 1599__SBML_DOT@SBML_DOT__peg_._235, 1599__SBML_DOT@SBML_DOT__peg_._1559, 1599__SBML_DOT@SBML_DOT__peg_._1671, 1599__SBML_DOT@SBML_DOT__peg_._1672, 1599__SBML_DOT@SBML_DOT__peg_._1824